thiazole component of thiamine diphosphate biosynthesis II in an organism or community that the file does not name
Subsystem of Caccovivens_sp930990975_corn_gapFilled_adapted (ParkinsonLab/Chicken_microbiome), a genome-scale metabolic model of an organism or community that the file does not name. It holds 3 reactions and 3 genes.
The model file names no subsystems; reactions are grouped by the subsystem or pathway that their identifiers have in BiGG, VMH, KEGG or MetaCyc, so a group may be only a fragment of its pathway.

1. 1-Deoxy-D-xylulose-5-phosphate pyruvate-lyase (carboxylating), EC 2.2.1.7, 4.1.3.37
   H+ + Pyruvate + Glyceraldehyde3-phosphate => CO2 + 1-deoxy-D-xylulose5-phosphate  (cytosol)
   Genes: k141_42_35095_33365

2. RXN-9787, EC 2.8.1.7
   L-Cysteine + a [ThiI sulfur-carrier protein]-L-cysteine => L-Alanine + a ThiI persulfide  (cytosol)
   Genes: k141_40_14408_13347 or k141_65_73766_74920

3. RXN-9788, EC 2.8.1.7
   2 Reducedferredoxin + a ThiI persulfide + Adenylated-ThiS-Proteins => AMP + 2 Oxidizedferredoxin + a [ThiI sulfur-carrier protein]-L-cysteine + C-terminal Gly-NH-CH(2)-C(O)SH residue  (cytosol)
   Genes: k141_40_14408_13347 or k141_65_73766_74920